ecModel (SysBioChalmers/EnzymeConstrained_humanModels): Heme degradation
Organism: Homo sapiens
5 reactions and 2 genes.

- 5 H+ + heme + 3 NADPH + 3 O2 => pmet_HOXG in the cytosol. Heme Oxygenase 1 (arm), encoded by HMOX1 or HMOX2.
- pmet_HOXG [cytosol] + 0.0047646 prot_P09601 [extracellular] => biliverdin [cytosol] + CO [cytosol] + Fe2+ [cytosol] + 3 H2O [cytosol] + 3 NADP+ [cytosol]. Heme Oxygenase 1 (No1), encoded by HMOX1.
- pmet_HOXG [cytosol] + 0.0047646 prot_P30519 [extracellular] => biliverdin [cytosol] + CO [cytosol] + Fe2+ [cytosol] + 3 H2O [cytosol] + 3 NADP+ [cytosol]. Heme Oxygenase 1 (No2), encoded by HMOX2.
- bilirubin + UDP-glucuronate => bilirubin-monoglucuronoside + UDP in the cytosol. UDP-Glucuronosyltransferase 1-10 Precursor, Cytosol, no gene assigned.
- bilirubin-monoglucuronoside + UDP => bilirubin + UDP-glucuronate in the cytosol. UDP-Glucuronosyltransferase 1-10 Precursor, Cytosol (reversible), no gene assigned.

Genes: HMOX1, HMOX2